EMBL GEMs Pantoea agglomerans C410P1: NAD Metabolism
Organism: Pantoea agglomerans C410P1
3 reactions and 1 gene.
The model file names no subsystems; reactions are grouped by the subsystem or pathway that their identifiers have in BiGG, VMH, KEGG or MetaCyc, so a group may be only a fragment of its pathway.

1. Nicotinamide ribonucleotide phosphohydrolase (NMNHYD), EC 3.1.3.5
   H2O + NMN => Phosphate + N Ribosylnicotinamide C11H15N2O5  (cytosol)
   Genes: sucC

2. Nucleotide phosphatase (NP1), EC 2.4.2.1
   H+ + Nicotinate + Alpha-D-Ribose 1-phosphate => Phosphate + Nicotinate D-ribonucleoside  (cytosol)

3. Nicotinate D-ribonucleotide synthase (ATP) (NICRNS), EC 2.7.1.173
   ATP + Nicotinate D-ribonucleoside => ADP + H+ + Nicotinate D-ribonucleotide  (cytosol)
   Genes: sucC